One subsystem of AGORA2 Salmonella enterica subsp arizonae serovar 62 z4 z23, a genome-scale metabolic model of Salmonella enterica subsp arizonae serovar 62 z4 z23, version 2.01: 30 reactions and 22 genes.

1. 3-deoxy-D-manno-octulosonic-acid 8-phosphate synthease, reversible, EC 2.5.1.55
   D-Arabinose 5-phosphate + H2O + Phosphoenolpyruvate <=> 3-Deoxy-D-manno-octulosonate 8-phosphate + phosphate  (cytosol)
   Genes: SARI_RS05480

2. 3-deoxy-manno-octulosonate-8-phosphatase, EC 3.1.3.45
   H2O + 3-Deoxy-D-manno-octulosonate 8-phosphate => 3-Deoxy-D-manno-2-octulosonate + phosphate  (cytosol)
   Genes: SARI_RS20175

3. 3-deoxy-manno-octulosonate cytidylyltransferase, EC 2.7.7.38
   CTP + 3-Deoxy-D-manno-2-octulosonate => CMP-3-deoxy-D-manno-octulosonate + Diphosphate  (cytosol)
   Genes: SARI_RS09215

4. 3-deoxy-D-manno-octulosonic acid transferase, EC 2.4.99.13
   CMP-3-deoxy-D-manno-octulosonate + KDO-lipid IV(A) <=> CMP + H+ + KDO(2)-lipid IV(A)  (cytosol)

5. Endotoxin Synthesis (lauroyl transferase), EC 2.3.1.-
   Dodecanoyl-ACP (n-C12:0ACP) + KDO(2)-lipid IV(A) => acyl carrier protein + KDO(2)-lipid IV(A) with laurate  (cytosol)
   Genes: SARI_RS02300 or SARI_RS04905 or SARI_RS08580

6. Endotoxin Synthesis (myristoyl transferase), EC 2.3.1.-
   KDO(2)-lipid IV(A) with laurate + Myristoyl-ACP (n-C14:0ACP) => acyl carrier protein + KDO(2)-lipid (A)  (cytosol)

7. heptosyltransferase I (LPS core synthesis), EC 2.4.1.-
   ADP-L-glycero-D-manno-heptose + KDO(2)-lipid (A) => ADP + H+ + heptosyl-kdo2-lipidA  (cytosol)
   Genes: SARI_RS18370

8. heptosyltransferase II (LPS core synthesis), EC 2.4.1.-
   ADP-L-glycero-D-manno-heptose + heptosyl-kdo2-lipidA => ADP + H+ + heptosyl-heptosyl-kdo2-lipidA  (cytosol)
   Genes: SARI_RS18375

9. LPS heptose kinase I (LPS core synthesis), EC 2.7.1.166
   ATP + heptosyl-heptosyl-kdo2-lipidA => ADP + H+ + phospho-heptosyl-heptosyl-kdo2-lipidA  (cytosol)
   Genes: SARI_RS18330

10. heptosyltransferase III (LPS core synthesis), EC 2.4.1.-
   ADP-L-glycero-D-manno-heptose + phospho-heptosyl-heptosyl-kdo2-lipidA => ADP + H+ + heptosyl-phospho-heptosyl-heptosyl-kdo2-lipidA  (cytosol)
   Genes: SARI_RS18320

11. LPS heptose kinase II (LPS core synthesis), EC 2.7.1.167
   ATP + heptosyl-phospho-heptosyl-heptosyl-kdo2-lipidA => ADP + H+ + phospho-heptosyl-phospho-heptosyl-heptosyl-kdo2-lipidA  (cytosol)
   Genes: SARI_RS18355

12. 3-deoxy-D-manno-octulosonic acid transferase III (LPS core biosynthesis), EC 2.4.99.12
   CMP-3-deoxy-D-manno-octulosonate + phospho-heptosyl-phospho-heptosyl-heptosyl-kdo2-lipidA => CMP + H+ + kdo-phospho-heptosyl-phospho-heptosyl-heptosyl-kdo2-lipidA  (cytosol)
   Genes: SARI_RS18360

13. rhamnosyltransferase I (LPS core biosynthesis), EC 2.4.1.-
   dTDP-L-rhamnose + kdo-phospho-heptosyl-phospho-heptosyl-heptosyl-kdo2-lipidA => dTDP + H+ + inner core oligosaccharide lipid A (E coli)  (cytosol)

14. glucosyltransferase I (LPS core synthesis), EC 2.4.1.-
   inner core oligosaccharide lipid A (E coli) + UDPglucose => glucosyl-inner core oligosaccharide lipid A + H+ + UDP  (cytosol)
   Genes: SARI_RS18325

15. galactosyltransferase I (LPS core synthesis), EC 2.4.1.-
   glucosyl-inner core oligosaccharide lipid A + UDPglucose => galactosyl-glucosyl-inner core oligosaccharide lipid A + H+ + UDP  (cytosol)
   Genes: SARI_RS18340

16. glucosyltransferase II (LPS core synthesis), EC 2.4.1.-
   galactosyl-glucosyl-inner core oligosaccharide lipid A + UDPglucose => glucosyl-galactosyl-glucosyl-inner core oligosaccharide lipid A + H+ + UDP  (cytosol)

17. glucosyltransferase III (LPS core synthesis), EC 2.4.1.-
   glucosyl-galactosyl-glucosyl-inner core oligosaccharide lipid A + UDPglucose => glucosyl-glucosyl-galactosyl-glucosyl-inner core oligosaccharide lipid A + H+ + UDP  (cytosol)

18. heptosyltransferase IV (LPS core synthesis), EC 2.4.1.56
   ADP-L-glycero-D-manno-heptose + glucosyl-glucosyl-galactosyl-glucosyl-inner core oligosaccharide lipid A => ADP + core oligosaccharide lipid A + H+  (cytosol)
   Genes: SARI_RS07620

19. 3-deoxy-D-manno-octulosonic acid transferase, EC 2.4.99.12
   CMP-3-deoxy-D-manno-octulosonate + 2,3,23-Tetrakis(beta-hydroxymyristoyl)-D-glucosaminyl-1,6-beta-D-glucosamine 1,4-bisphosphate => CMP + H+ + KDO-lipid IV(A)  (cytosol)

20. sedoheptulose 7-phosphate isomerase (reversible), EC 5.3.1.-
   Sedoheptulose 7-phosphate <=> D-Glycero-D-manno-heptose 7-phosphate  (cytosol)

21. D-glycero-D-manno-heptose 7-phosphate kinase, EC 2.7.1.167, 2.7.7.70
   ATP + D-Glycero-D-manno-heptose 7-phosphate => ADP + D-Glycero-D-manno-heptose 1,7-bisphosphate + H+  (cytosol)

22. D-glycero-D-manno-heptose 1,7-bisphosphate phosphatase, EC 3.1.3.82, 3.1.3.83
   D-Glycero-D-manno-heptose 1,7-bisphosphate + H2O => D-Glycero-D-manno-heptose 1-phosphate + phosphate  (cytosol)
   Genes: SARI_RS12865

23. D-glycero-D-manno-hepose 1-phosphate adenyltransferase, EC 2.7.1.167, 2.7.7.70
   ATP + D-Glycero-D-manno-heptose 1-phosphate + H+ => ADP-D-glycero-D-manno-heptose + Diphosphate  (cytosol)

24. ADP-D-glycero-D-manno-heptose epimerase, EC 5.1.3.20
   ADP-D-glycero-D-manno-heptose => ADP-L-glycero-D-manno-heptose  (cytosol)
   Genes: SARI_RS18380

25. dTDP-4-dehydrorhamnose reductase, reversible, EC 1.1.1.133
   dTDP-4-dehydro-6-deoxy-L-mannose(2-) + H+ + NADPH <=> dTDP-L-rhamnose + NADP+  (cytosol)

26. UDP-3-O-acetylglucosamine deacetylase, EC 3.5.1.108
   H2O + UDP-3-O-(3-hydroxytetradecanoyl)-N-acetylglucosamine => Acetate + UDP-3-O-(3-hydroxytetradecanoyl)-D-glucosamine  (cytosol)
   Genes: SARI_RS13390

27. UDP-3-O-(3-hydroxymyristoyl)glucosamine acyltransferase, EC 2.3.1.191
   (R)-3-Hydroxytetradecanoyl-[acyl-carrier protein] + UDP-3-O-(3-hydroxytetradecanoyl)-D-glucosamine => acyl carrier protein + H+ + UDP-2,3-bis(3-hydroxytetradecanoyl)glucosamine  (cytosol)
   Genes: SARI_RS12975

28. Lipid A disaccaride synthase, EC 2.4.1.182
   2,3-Bis(3-hydroxytetradecanoyl)-beta-D-glucosaminyl 1-phosphate + UDP-2,3-bis(3-hydroxytetradecanoyl)glucosamine => H+ + Lipid A Disaccharide + UDP  (cytosol)
   Genes: SARI_RS12960

29. Tetraacyldisaccharide 4kinase, EC 2.7.1.130
   ATP + Lipid A Disaccharide => ADP + H+ + 2,3,23-Tetrakis(beta-hydroxymyristoyl)-D-glucosaminyl-1,6-beta-D-glucosamine 1,4-bisphosphate  (cytosol)
   Genes: SARI_RS09230

30. UDP-sugar hydrolase, EC 3.6.1.45
   H2O + UDP-2,3-bis(3-hydroxytetradecanoyl)glucosamine => 2 H+ + 2,3-Bis(3-hydroxytetradecanoyl)-beta-D-glucosaminyl 1-phosphate + UMP  (cytosol)
   Genes: SARI_RS11290

Subsystem: Lipopolysaccharide biosynthesis